CS_bin_19_pep (JianfengLiu1/Biohydrogen_GEMs_iMeta): Valine, leucine and isoleucine degradation
Organism: an organism or community that the file does not name
4 reactions and 2 genes.
The model file names no subsystems; reactions are grouped by the subsystem or pathway that their identifiers have in BiGG, VMH, KEGG or MetaCyc, so a group may be only a fragment of its pathway.

- Trans-2-Methylbut-2-enoyl-CoA + H2O => (S)-3-Hydroxy-2-methylbutyryl-CoA in the cytosol. 2 Methylprop 2 enoyl CoA  2 Methylbut 2 enoyl CoA (EC 4.2.1.17), no gene assigned.
- (S)-3-Hydroxy-2-methylbutyryl-CoA + NAD+ <=> 2-Methyl-3-acetoacetyl-CoA + H+ + NADH in the cytosol. 3 hydroxyacyl CoA dehydrogenase  2 Methylacetoacetyl CoA (EC 1.1.1.178, 1.1.1.35), encoded by CS_bin_19_GM000807.
- 2-Methyl-3-acetoacetyl-CoA + CoA => Acetyl-CoA + Propanoyl-CoA in the cytosol. 2-Methylacetyl-CoA thiolase (EC 2.3.1.16, 2.3.1.9), encoded by CS_bin_19_GM001476.
- (S)-3-Methyl-2-oxopentanoate + CoA + NAD+ => 2-Methylbutanoyl-CoA + CO2 + NADH in the cytosol. 2-oxoisovalerate dehydrogenase (acylating; 3-methyl-2-oxopentanoate) (EC 1.2.1.25), no gene assigned.

Genes: CS_bin_19_GM000807, CS_bin_19_GM001476